Inorganic Ion Transport and Metabolism in an organism or community that the file does not name
Subsystem of SRR9274595.asm1 (Gibbons-Lab/2021_microbiome_course_data), a genome-scale metabolic model of an organism or community that the file does not name. It holds 45 reactions and 39 genes.
The model file names no subsystems; reactions are grouped by the subsystem or pathway that their identifiers have in BiGG, VMH, KEGG or MetaCyc, so a group may be only a fragment of its pathway.

- ATP [cytosol] + Copper [cytosol] + H2O [cytosol] → ADP [cytosol] + Copper [periplasm] + H+ [cytosol] + Phosphate [cytosol]. Copper (Cu+2) ABC transporter (periplasm) (EC 3.6.3.4), encoded by k141_20_4 or k141_29_49 or k141_32_68.
- ATP [cytosol] + Fe2+ [periplasm] + H2O [cytosol] → ADP [cytosol] + Fe2+ [cytosol] + H+ [cytosol] + Phosphate [cytosol]. Iron (II) transport via ABC system (periplasm), encoded by k141_19_2 or k141_35_92.
- Fe2+ [periplasm] + H+ [periplasm] → Fe2+ [cytosol] + H+ [cytosol]. Iron (II) transport in via proton symport (periplasm), encoded by k141_25_2.
- ATP [cytosol] + Fe(III)dicitrate [periplasm] + H2O [cytosol] → ADP [cytosol] + 2 Citrate [cytosol] + Iron (Fe3+) [cytosol] + H+ [cytosol] + Phosphate [cytosol]. Iron transport from ferric-dicitrate via ABC system (periplasm), encoded by k141_14_1 or k141_60_47.
- ATP [cytosol] + Iron (Fe3+) [periplasm] + H2O [cytosol] → ADP [cytosol] + Iron (Fe3+) [cytosol] + H+ [cytosol] + Phosphate [cytosol]. Iron (III) transport via ABC system (periplasm to cytoplasm) (EC 3.6.3.30), encoded by k141_53_9.
- ATP [cytosol] + Fe-enterobactin [periplasm] + H2O [cytosol] → ADP [cytosol] + Fe-enterobactin [cytosol] + H+ [cytosol] + Phosphate [cytosol]. Fe-enterobactin transport via ABC system (periplasm) (EC 3.6.3.34), no gene assigned.
- FADH2 + 2 Fe-enterobactin → 2 Enterochelin + FAD + 2 Fe2+ + 2 H+ in the cytosol. Fe-enterobactin reduction (Fe(III)-unloading), no gene assigned.
- Enterochelin [periplasm] + H+ [periplasm] → Enterochelin [extracellular space] + H+ [cytosol]. Enterochelin transport (secretion periplasm), no gene assigned.
- Hydrogen sulfide + 2 O2 → 2 H+ + Sulfate in the cytosol. Hydrogen sulfide oxidation, spontaneous (no gene).
- ATP [cytosol] + H2O [cytosol] + Mercury charged 2 [cytosol] → ADP [cytosol] + H+ [cytosol] + Mercury charged 2 [periplasm] + Phosphate [cytosol]. Mercury (Hg+2) ABC transporter (periplasm), encoded by k141_20_4 or k141_29_49.
- ATP [cytosol] + H2O [cytosol] + Potassium [periplasm] → ADP [cytosol] + H+ [cytosol] + Potassium [cytosol] + Phosphate [cytosol]. Potassium ABC transporter (periplasm) (EC 3.6.3.10, 3.6.3.12), encoded by (k141_29_48 and k141_29_49 and k141_29_50) or (k141_29_47 and k141_29_48 and k141_29_49 and k141_29_50).
- H+ [periplasm] + Potassium [periplasm] → H+ [cytosol] + Potassium [cytosol]. Potassium transport in via proton symport (periplasm), encoded by k141_33_51.
- ATP [cytosol] + H2O [cytosol] + Magnesium [periplasm] → ADP [cytosol] + H+ [cytosol] + Magnesium [cytosol] + Phosphate [cytosol]. Magnesium (Mg+2) ABC transporter (ubtake, periplasm) (EC 3.6.3.2), encoded by k141_22_1 or k141_49_27 or k141_51_107.
- 2 H+ [periplasm] + Sodium [cytosol] → 2 H+ [cytosol] + Sodium [periplasm]. Sodium proton antiporter (H:NA is 2) (periplasm), encoded by k141_16_2.
- Ammonium [periplasm] ⇌ Ammonium [cytosol]. Ammonia reversible transport (periplasm), encoded by k141_32_94 (can also be spontaneous).
- O2 [periplasm] ⇌ O2 [cytosol]. O2 transport via diffusion (periplasm), spontaneous (no gene).
- H+ [periplasm] + Phosphate [periplasm] → H+ [cytosol] + Phosphate [cytosol]. Phosphate reversible transport via symport (periplasm), encoded by k141_65_36.
- ATP [cytosol] + H2O [cytosol] + Phosphate [periplasm] → ADP [cytosol] + H+ [cytosol] + 2 Phosphate [cytosol]. Phosphate transport via ABC system (uptake, periplasm) (EC 3.6.3.27), encoded by (k141_61_28 and k141_61_30) or (k141_61_28 and k141_61_29 and k141_61_30) or (k141_61_28 and k141_61_29 and k141_61_30 and k141_61_31).
- ATP [cytosol] + H2O [cytosol] + Salmochelin-S4-Fe-III [periplasm] → ADP [cytosol] + H+ [cytosol] + Phosphate [cytosol] + Salmochelin-S4-Fe-III [cytosol]. Salmochelin S4 Fe III transport via ABC system periplasm, no gene assigned.
- FADH2 + 2 Salmochelin-S4-Fe-III → FAD + 2 Fe2+ + 4 H+ + 2 Salmochelin-S4 in the cytosol. Salmochelin S4 Fe III reduction Fe III unloading, no gene assigned.
- H+ [periplasm] + Salmochelin-S4 [periplasm] → H+ [cytosol] + Salmochelin-S4 [extracellular space]. Salmochelin S4 transport secretion periplasm, no gene assigned.
- Selenite [extracellular space] ⇌ Selenite [cytosol]. Selenite transport via diffusion, cytosol, no gene assigned.
- ATP [cytosol] + H2O [cytosol] + Selenate [periplasm] → ADP [cytosol] + H+ [cytosol] + Phosphate [cytosol] + Selenate [cytosol]. Selenatenate transport via ABC system (periplasm), encoded by k141_35_92 or k141_37_20 or k141_53_9.
- Selenate [extracellular space] ⇌ Selenate [cytosol]. SELt, no gene assigned.
- 2 H+ [periplasm] + Selenate [periplasm] → 2 H+ [cytosol] + Selenate [cytosol]. Selenate transport via proton symport (periplasm), encoded by k141_37_20.
- ATP [cytosol] + H2O [cytosol] + Selenite [periplasm] → ADP [cytosol] + H+ [cytosol] + Phosphate [cytosol] + Selenite [cytosol]. Selenite ABC transporter (periplasm), encoded by k141_37_20.
- H+ [periplasm] + Selenite [periplasm] → H+ [cytosol] + Selenite [cytosol]. Selenite transport via proton symport (periplasm), encoded by k141_37_20.
- ATP [cytosol] + H2O [cytosol] + Sulfate [periplasm] → ADP [cytosol] + H+ [cytosol] + Phosphate [cytosol] + Sulfate [cytosol]. Sulfate transport via ABC system (periplasm) (EC 3.6.3.25), encoded by k141_32_83 or k141_37_20 or k141_53_9.
- ATP [cytosol] + H2O [cytosol] + Thiosulfate [periplasm] → ADP [cytosol] + H+ [cytosol] + Phosphate [cytosol] + Thiosulfate [cytosol]. Thiosulfate transport via ABC system (periplasm) (EC 3.6.3.25), encoded by k141_37_20 or k141_53_9.
- ATP [cytosol] + Cadmium [cytosol] + H2O [cytosol] → ADP [cytosol] + Cadmium [periplasm] + H+ [cytosol] + Phosphate [cytosol]. Cadmium (Cd+2) ABC transporter (periplasm) (EC 3.6.3.3, 3.6.3.46), encoded by k141_20_4 or k141_29_49 or k141_32_68.
- Cadmium [periplasm] → Cadmium [cytosol]. Cadmium (+2) transport in via permease (no H+), no gene assigned.
- Cadmium [cytosol] + H+ [periplasm] → Cadmium [periplasm] + H+ [cytosol]. Cadmium (Cd+2) transport out via proton antiport (periplasm), encoded by k141_44_28.
- 2 Chloride [cytosol] + H+ [periplasm] → 2 Chloride [periplasm] + H+ [cytosol]. Chloride transport out via proton antiport (2:1) (periplasm), encoded by k141_16_7 or k141_41_73.
- Chloride [periplasm] → Chloride [cytosol]. Chloride ion transport in via diffusion (periplasm), encoded by k141_41_73.
- ATP [cytosol] + Co2+ [cytosol] + H2O [cytosol] → ADP [cytosol] + Co2+ [periplasm] + H+ [cytosol] + Phosphate [cytosol]. Cobalt (Co+2) ABC transporter (periplasm), encoded by k141_20_4 or k141_29_49 or (k141_26_73 and k141_61_15).
- ATP [cytosol] + Co2+ [periplasm] + H2O [cytosol] → ADP [cytosol] + Co2+ [cytosol] + H+ [cytosol] + Phosphate [cytosol]. Cobalt II transport via ABC system periplasm I, encoded by k141_26_73 or k141_35_19 or (k141_26_73 and k141_61_15).
- Co2+ [cytosol] + H+ [periplasm] → Co2+ [periplasm] + H+ [cytosol]. Cobalt (Co+2) transport out via proton antiport (periplasm), encoded by k141_44_28.
- H+ [periplasm] + Manganese [cytosol] → H+ [cytosol] + Manganese [periplasm]. Manganese (Mn+2) transport out via proton antiport (periplasm), encoded by k141_44_28.
- ATP [cytosol] + H2O [cytosol] + Manganese [periplasm] → ADP [cytosol] + H+ [cytosol] + Manganese [cytosol] + Phosphate [cytosol]. Manganese Mn2 transport via ABC system periplasm (EC 3.6.3.35), encoded by k141_35_51 or k141_35_92 or (k141_35_91 and k141_35_92).
- ATP [cytosol] + H2O [cytosol] + Nickel [cytosol] → ADP [cytosol] + H+ [cytosol] + Nickel [periplasm] + Phosphate [cytosol]. Nickle (Ni+2) ABC transporter (periplasm) (EC 3.6.3.24), encoded by k141_20_4 or k141_29_49 or k141_39_52.
- ATP [cytosol] + H2O [cytosol] + Nickel [periplasm] → ADP [cytosol] + H+ [cytosol] + Nickel [cytosol] + Phosphate [cytosol]. Nickel transport via ABC system (uptake, periplasm) (EC 3.6.3.24), encoded by k141_26_73 or k141_51_107 or k141_51_116 or (k141_26_73 and k141_61_15) or (k141_51_114 and k141_51_115) or (k141_39_50 and k141_51_114 and k141_65_16) or (k141_39_52 and k141_51_114 and k141_51_115) or (k141_51_114 and k141_51_115 and k141_65_16).
- H+ [periplasm] + Nickel [cytosol] → H+ [cytosol] + Nickel [periplasm]. Nickle (Ni+2) transport out via proton antiport (periplasm), encoded by k141_44_28.
- ATP [cytosol] + H2O [cytosol] + Zinc [cytosol] → ADP [cytosol] + H+ [cytosol] + Phosphate [cytosol] + Zinc [periplasm]. Zinc (Zn+2) ABC transporter, efflux (periplasm) (EC 3.6.3.5), encoded by k141_20_4 or k141_29_49 or k141_32_68.
- ATP [cytosol] + H2O [cytosol] + Zinc [periplasm] → ADP [cytosol] + H+ [cytosol] + Phosphate [cytosol] + Zinc [cytosol]. Zinc (Zn+2) transport via ABC system (periplasm) (EC 3.6.3.5), encoded by k141_14_1 or k141_35_92 or k141_60_47 or k141_61_15 or (k141_35_91 and k141_35_92).
- H+ [periplasm] + Zinc [cytosol] → H+ [cytosol] + Zinc [periplasm]. Zinc (Zn+2) transport out via proton antiport (periplasm), encoded by k141_44_28.

Genes: k141_20_4, k141_29_49, k141_32_68, k141_44_28, k141_16_7, k141_41_73, k141_26_73, k141_61_15, k141_35_19, k141_19_2, k141_35_92, k141_25_2, k141_14_1, k141_60_47, k141_53_9, k141_29_48, k141_29_50, k141_29_47, k141_33_51, k141_22_1, k141_49_27, k141_51_107, k141_35_51, k141_35_91, k141_16_2, k141_32_94, k141_39_52, k141_51_116, k141_51_114, k141_51_115, k141_39_50, k141_65_16, k141_65_36, k141_61_28, k141_61_30, k141_61_29, k141_61_31, k141_37_20, k141_32_83